Microbial metabolism in diverse environments - Pseudoduganella armeniaca (part 2 of 2)
KEGG pathway masz01120
Organism: Pseudoduganella armeniaca (Prokaryotes > Bacteria > Betaproteobacteria > Pseudoduganella)
The steps and any description are KEGG's general ones. This genome's genes are matched to them by orthology.

## Further reactions
- L-Glutamate <=> L-Glutamine. 2 L-Glutamate + NADP+ <=> L-Glutamine + 2-Oxoglutarate + NADPH + H+ (R00114, EC 1.4.1.13). Catalysed by glutamate synthase (NADPH) large chain: C9I28_00960; glutamate synthase (NADPH) small chain: gltD.
- L-Glutamate <=> 2-Oxoglutarate. L-Glutamate + NAD+ + H2O <=> 2-Oxoglutarate + Ammonia + NADH + H+ (R00243, EC 1.4.1.2, 1.4.1.3). Catalysed by glutamate dehydrogenase (NAD(P)+): C9I28_11815; glutamate dehydrogenase: C9I28_03360.
- 2-Oxoglutarate <=> Succinyl-CoA. 2-Oxoglutarate + CoA + NAD+ <=> Succinyl-CoA + CO2 + NADH + H+ (R08549, EC 1.2.1.105). Catalysed by 2-oxoglutarate dehydrogenase E1 component: sucA (C9I28_21335); dihydrolipoyl dehydrogenase: C9I28_00745, lpdA; 2-oxoglutarate dehydrogenase E2 component (dihydrolipoamide succinyltransferase): C9I28_21330.
- L-Glutamate <=> L-Glutamyl-tRNA(Glu). tRNA(Glu) + L-Glutamate + ATP <=> L-Glutamyl-tRNA(Glu) + Diphosphate + AMP (R05578, EC 6.1.1.17). Catalysed by glutamyl-tRNA synthetase: C9I28_19690.
- L-Glutamyl-tRNA(Glu) <=> (S)-4-Amino-5-oxopentanoate. L-Glutamyl-tRNA(Glu) + NADPH + H+ <=> (S)-4-Amino-5-oxopentanoate + tRNA(Glu) + NADP+ (R04109, EC 1.2.1.70). Catalysed by glutamyl-tRNA reductase: C9I28_02500.
- (S)-4-Amino-5-oxopentanoate <=> 5-Aminolevulinate. 5-Aminolevulinate <=> (S)-4-Amino-5-oxopentanoate (R02272, EC 5.4.3.8). Catalysed by glutamate-1-semialdehyde 2,1-aminomutase: hemL (C9I28_05710).
- 5-Aminolevulinate <=> Porphobilinogen. 2 5-Aminolevulinate <=> Porphobilinogen + 2 H2O (R00036, EC 4.2.1.24). Catalysed by porphobilinogen synthase: C9I28_26215.
- Porphobilinogen <=> Hydroxymethylbilane. 4 Porphobilinogen + H2O <=> Hydroxymethylbilane + 4 Ammonia (R00084, EC 2.5.1.61). Catalysed by hydroxymethylbilane synthase: C9I28_11285.
- Hydroxymethylbilane <=> Uroporphyrinogen III. Hydroxymethylbilane <=> Uroporphyrinogen III + H2O (R03165, EC 4.2.1.75). Catalysed by uroporphyrinogen-III synthase: C9I28_11290.
- Uroporphyrinogen III <=> Precorrin 2. 2 S-Adenosyl-L-methionine + Uroporphyrinogen III <=> 2 S-Adenosyl-L-homocysteine + Precorrin 2 (R03194, EC 2.1.1.107). Catalysed by uroporphyrin-III C-methyltransferase: C9I28_11295.
- Isocitrate <=> Glyoxylate. Isocitrate <=> Succinate + Glyoxylate (R00479, EC 4.1.3.1). Catalysed by isocitrate/methylisocitrate lyase: C9I28_19450.
- 3-Phospho-D-glycerate <=> 3-Phosphonooxypyruvate. 3-Phospho-D-glycerate + NAD+ <=> 3-Phosphonooxypyruvate + NADH + H+ (R01513, EC 1.1.1.95). Catalysed by D-3-phosphoglycerate dehydrogenase / 2-oxoglutarate reductase: C9I28_00575.
- Glycerone phosphate <=> Methylglyoxal. Glycerone phosphate <=> Methylglyoxal + Orthophosphate (R01016, EC 4.2.3.3). Catalysed by methylglyoxal synthase: C9I28_24060.
- D-Fructose 6-phosphate <=> D-Fructose 1,6-bisphosphate. Diphosphate + D-Fructose 6-phosphate <=> Orthophosphate + D-Fructose 1,6-bisphosphate (R00764, EC 2.7.1.90). Catalysed by ATP-dependent phosphofructokinase / diphosphate-dependent phosphofructokinase: C9I28_04320.
- D-Ribose 5-phosphate <=> 5-Phospho-alpha-D-ribose 1-diphosphate. ATP + D-Ribose 5-phosphate <=> AMP + 5-Phospho-alpha-D-ribose 1-diphosphate (R01049, EC 2.7.6.1). Catalysed by ribose-phosphate pyrophosphokinase: C9I28_26080.
- L-Serine <=> O-Acetyl-L-serine. L-Serine + Acetyl-CoA <=> O-Acetyl-L-serine + CoA (R00586, EC 2.3.1.30). Catalysed by serine O-acetyltransferase: cysE (C9I28_12340), C9I28_18480.
- Hydrogen sulfide + O-Acetyl-L-serine <=> Acetate + L-Cysteine. O-Acetyl-L-serine + Hydrogen sulfide <=> L-Cysteine + Acetate (R00897, EC 2.5.1.47). Catalysed by cysteine synthase: cysK (C9I28_04570).
- L-Serine <=> 5,10-Methylenetetrahydromethanopterin. L-Serine + 5,6,7,8-Tetrahydromethanopterin <=> 5,10-Methylenetetrahydromethanopterin + Glycine + H2O (R09099, EC 2.1.2.1). Catalysed by glycine hydroxymethyltransferase: glyA.
- 2-Phospho-D-glycerate <=> 3-Phospho-D-glycerate (R01518, EC 5.4.2.11). Catalysed by 2,3-bisphosphoglycerate-dependent phosphoglycerate mutase: C9I28_27175; 2,3-bisphosphoglycerate-dependent phosphoglycerate mutase: C9I28_06580.
- alpha-D-Glucose 6-phosphate <=> beta-D-Fructose 6-phosphate (R02740, EC 5.3.1.9). Catalysed by glucose-6-phosphate isomerase: C9I28_22490.
- Homogentisate <=> 4-Maleylacetoacetate. Homogentisate + Oxygen <=> 4-Maleylacetoacetate (R02519, EC 1.13.11.5). Catalysed by homogentisate 1,2-dioxygenase: C9I28_16560.
- 4-Maleylacetoacetate <=> 4-Fumarylacetoacetate (R03181, EC 5.2.1.2). Catalysed by maleylacetoacetate isomerase: maiA (C9I28_20880).
- 3-Fumarylpyruvate <=> Fumarate + Pyruvate. 3-Fumarylpyruvate + H2O <=> Fumarate + Pyruvate (R01085, EC 3.7.1.20). Catalysed by fumarylpyruvate hydrolase: C9I28_21535.
- 4-Hydroxybenzoate <=> Phenol. 4-Hydroxybenzoate <=> Phenol + CO2 (R01238, EC 4.1.1.61). Catalysed by flavin prenyltransferase: C9I28_01010.
- Formate <=> CO2. Formate + NAD+ <=> H+ + CO2 + NADH (R00519, EC 1.17.1.9). Catalysed by formate dehydrogenase major subunit: C9I28_11480, C9I28_12215, C9I28_18545; formate dehydrogenase iron-sulfur subunit: C9I28_11485, C9I28_12220; formate dehydrogenase subunit gamma: C9I28_11495, C9I28_12230; formate dehydrogenase beta subunit: C9I28_18550.
- S-(Hydroxymethyl)glutathione <=> S-Formylglutathione. S-(Hydroxymethyl)glutathione + NAD+ <=> S-Formylglutathione + NADH + H+ (R06983, EC 1.1.1.284). Catalysed by S-(hydroxymethyl)glutathione dehydrogenase / alcohol dehydrogenase: C9I28_06685.
- S-Formylglutathione <=> Formate. S-Formylglutathione + H2O <=> Formate + Glutathione (R00527, EC 3.1.2.12). Catalysed by S-formylglutathione hydrolase: fghA (C9I28_18760).
- 4-Cresol <=> 4-Hydroxybenzaldehyde. 4-Cresol + 4 Oxidized azurin + H2O <=> 4-Hydroxybenzaldehyde + 4 Reduced azurin + 4 H+ (R02675, EC 1.17.9.1). Catalysed by 4-cresol dehydrogenase (hydroxylating) flavoprotein subunit: C9I28_15230.
- D-Gluconic acid <=> 6-Phospho-D-gluconate. ATP + D-Gluconic acid <=> ADP + 6-Phospho-D-gluconate (R01737, EC 2.7.1.12). Catalysed by gluconokinase: C9I28_03275.
- L-Aspartate 4-semialdehyde <=> (2S,4S)-4-Hydroxy-2,3,4,5-tetrahydrodipicolinate. L-Aspartate 4-semialdehyde + Pyruvate <=> (2S,4S)-4-Hydroxy-2,3,4,5-tetrahydrodipicolinate + H2O (R10147, EC 4.3.3.7). Catalysed by 4-hydroxy-tetrahydrodipicolinate synthase: C9I28_22110.
- 3-Hydroxypimeloyl-CoA <=> 3-Oxopimeloyl-CoA. 3-Hydroxypimeloyl-CoA + NAD+ <=> 3-Oxopimeloyl-CoA + NADH + H+ (R05305, EC 1.1.1.35). Catalysed by 3-hydroxyacyl-CoA dehydrogenase: C9I28_15605, C9I28_24480, C9I28_25720.
- 3-Oxopimeloyl-CoA <=> Glutaryl-CoA. 3-Oxopimeloyl-CoA + CoA <=> Glutaryl-CoA + Acetyl-CoA (R05586, EC 2.3.1.16). Catalysed by acetyl-CoA acyltransferase: C9I28_25715.
- Xanthine <=> Urate. Xanthine + NAD+ + H2O <=> Urate + NADH + H+ (R02103, EC 1.17.1.4). Catalysed by xanthine dehydrogenase YagR molybdenum-binding subunit: C9I28_13800, C9I28_24335, C9I28_24355; xanthine dehydrogenase YagS FAD-binding subunit: C9I28_13795, C9I28_24330, C9I28_24360; xanthine dehydrogenase small subunit: xdhA (C9I28_07440); xanthine dehydrogenase large subunit: xdhB (C9I28_07445); xanthine dehydrogenase YagT iron-sulfur-binding subunit: C9I28_13790, C9I28_24325, C9I28_24365.
- 5-Hydroxyisourate <=> 5-Hydroxy-2-oxo-4-ureido-2,5-dihydro-1H-imidazole-5-carboxylate. 5-Hydroxyisourate + H2O <=> 5-Hydroxy-2-oxo-4-ureido-2,5-dihydro-1H-imidazole-5-carboxylate (R06601, EC 3.5.2.17). Catalysed by 5-hydroxyisourate hydrolase: uraH (C9I28_07420), uraH (C9I28_16620).
- (S)-Allantoin <=> Allantoate. (S)-Allantoin + H2O <=> Allantoate (R02425, EC 3.5.2.5). Catalysed by allantoinase: puuE (C9I28_07430).
- Urea <=> HCO3- + Ammonia. Urea + 2 H2O <=> HCO3- + 2 Ammonia (R13420, EC 3.5.1.5). Catalysed by urease subunit alpha: ureC (C9I28_13005); urease subunit beta: C9I28_13000; urease subunit gamma: C9I28_12995.
- Ammonia <=> L-Glutamine. ATP + L-Glutamate + Ammonia <=> ADP + Orthophosphate + L-Glutamine (R00253, EC 6.3.1.2). Catalysed by glutamine synthetase: C9I28_04225.
- Acrylic acid <=> Acrylamide. Acrylic acid + Ammonia <=> Acrylamide + H2O (R05551, EC 3.5.1.4). Catalysed by amidase: C9I28_11145, C9I28_19605.
- Methanethiol <=> Hydrogen sulfide. Methanethiol + Oxygen + H2O <=> Hydrogen sulfide + Formaldehyde + Hydrogen peroxide (R01851, EC 1.8.3.4). Catalysed by methanethiol oxidase: C9I28_25060.
- Anthranilate <=> Anthraniloyl-CoA. ATP + Anthranilate + CoA <=> AMP + Diphosphate + Anthraniloyl-CoA (R00982, EC 6.2.1.32). Catalysed by 2-aminobenzoate-CoA ligase: C9I28_09615.
- Anthraniloyl-CoA <=> 2-Amino-5-oxocyclohex-1-enecarbonyl-CoA. Anthraniloyl-CoA + Oxygen + 2 NADH + 2 H+ <=> 2-Amino-5-oxocyclohex-1-enecarbonyl-CoA + H2O + 2 NAD+ (R03998, EC 1.14.13.40). Catalysed by anthraniloyl-CoA monooxygenase: C9I28_09620.
- Anthraniloyl-CoA <=> 2-Amino-5-oxocyclohex-1-enecarbonyl-CoA. Anthraniloyl-CoA + Oxygen + 2 NADPH + 2 H+ <=> 2-Amino-5-oxocyclohex-1-enecarbonyl-CoA + H2O + 2 NADP+ (R03999, EC 1.14.13.40). Catalysed by anthraniloyl-CoA monooxygenase: C9I28_09620.
- Thiosulfate <=> Sulfite. Thiosulfate + Cyanide ion <=> Sulfite + Thiocyanate (R01931, EC 2.8.1.1). Catalysed by thiosulfate/3-mercaptopyruvate sulfurtransferase: C9I28_06755.
- D-Glucose 1-phosphate <=> UDP-glucose. UTP + D-Glucose 1-phosphate <=> Diphosphate + UDP-glucose (R00289, EC 2.7.7.9). Catalysed by UTP--glucose-1-phosphate uridylyltransferase: galU (C9I28_17535).
- (R)-Lactate <=> Pyruvate. (R)-Lactate + NAD+ <=> Pyruvate + NADH + H+ (R00704, EC 1.1.1.28). Catalysed by D-lactate dehydrogenase: C9I28_16070.
- Ethanol <=> Acetaldehyde. Ethanol + NADP+ <=> Acetaldehyde + NADPH + H+ (R00746, EC 1.1.1.2). Catalysed by alcohol dehydrogenase (NADP+): C9I28_24490.
- Ethanol <=> Acetaldehyde. Ethanol + NAD+ <=> Acetaldehyde + NADH + H+ (R00754, EC 1.1.1.1). Catalysed by S-(hydroxymethyl)glutathione dehydrogenase / alcohol dehydrogenase: C9I28_06685.
- D-Fructose 1-phosphate <=> Glycerone phosphate. D-Fructose 1-phosphate <=> Glycerone phosphate + D-Glyceraldehyde (R02568, EC 4.1.2.13). Catalysed by fructose-bisphosphate aldolase, class II: C9I28_04465.
- alpha-D-Glucose <=> beta-D-Glucose (R01602, EC 5.1.3.3). Catalysed by aldose 1-epimerase: C9I28_04710, C9I28_18940, C9I28_19160.
- beta-D-Glucose <=> D-Glucono-1,5-lactone. beta-D-Glucose + NAD+ <=> D-Glucono-1,5-lactone + NADH + H+ (R01520, EC 1.1.1.47). Catalysed by glucose 1-dehydrogenase: C9I28_08670.
- beta-D-Glucose <=> D-Glucono-1,5-lactone. beta-D-Glucose + NADP+ <=> D-Glucono-1,5-lactone + NADPH + H+ (R01521, EC 1.1.1.47). Catalysed by glucose 1-dehydrogenase: C9I28_08670.
- beta-D-Glucose <=> beta-D-Glucose 6-phosphate. ATP + beta-D-Glucose <=> ADP + beta-D-Glucose 6-phosphate (R01600, EC 2.7.1.2). Catalysed by glucokinase: C9I28_08235, C9I28_23660.
- alpha-D-Glucose <=> alpha-D-Glucose 6-phosphate. ATP + alpha-D-Glucose <=> ADP + alpha-D-Glucose 6-phosphate (R01786, EC 2.7.1.2). Catalysed by glucokinase: C9I28_08235, C9I28_23660.
- D-Glucose 1-phosphate <=> alpha-D-Glucose 6-phosphate (R00959, EC 5.4.2.2). Catalysed by phosphoglucomutase: C9I28_23695; phosphomannomutase / phosphoglucomutase: C9I28_05825.
- Butanoyl-CoA <=> Crotonoyl-CoA. Butanoyl-CoA + FAD <=> FADH2 + Crotonoyl-CoA (R01175, EC 1.3.8.1). Catalysed by butyryl-CoA dehydrogenase: C9I28_01055.
- myo-Inositol <=> 2,4,6/3,5-Pentahydroxycyclohexanone. myo-Inositol + NAD+ <=> 2,4,6/3,5-Pentahydroxycyclohexanone + NADH + H+ (R01183, EC 1.1.1.18). Catalysed by myo-inositol 2-dehydrogenase / D-chiro-inositol 1-dehydrogenase: C9I28_00200.
- Pyridoxine <=> Pyridoxal. Pyridoxine + NADP+ <=> Pyridoxal + NADPH + H+ (R01708, EC 1.1.1.65). Catalysed by pyridoxine 4-dehydrogenase: C9I28_04900.
- Pyridoxamine <=> Pyridoxal. Pyridoxamine + H2O + Oxygen <=> Pyridoxal + Ammonia + Hydrogen peroxide (R01710, EC 1.4.3.5). Catalysed by pyridoxamine 5'-phosphate oxidase: pdxH (C9I28_04545).
- Pyridoxine <=> Pyridoxal. Pyridoxine + Oxygen <=> Pyridoxal + Hydrogen peroxide (R01711, EC 1.4.3.5). Catalysed by pyridoxamine 5'-phosphate oxidase: pdxH.
- L-Homoserine <=> O-Phospho-L-homoserine. ATP + L-Homoserine <=> ADP + O-Phospho-L-homoserine (R01771, EC 2.7.1.39). Catalysed by homoserine kinase type II: C9I28_06705.
- L-Threonine <=> Glycine. L-Threonine <=> Glycine + Acetaldehyde (R00751, EC 4.1.2.48). Catalysed by threonine aldolase: C9I28_20820.
- L-Homoserine <=> L-Aspartate 4-semialdehyde. L-Homoserine + NAD+ <=> L-Aspartate 4-semialdehyde + NADH + H+ (R01773, EC 1.1.1.3). Catalysed by homoserine dehydrogenase: C9I28_21635.
- L-Homoserine <=> L-Aspartate 4-semialdehyde. L-Homoserine + NADP+ <=> L-Aspartate 4-semialdehyde + NADPH + H+ (R01775, EC 1.1.1.3). Catalysed by homoserine dehydrogenase: C9I28_21635.
- L-Homoserine <=> O-Succinyl-L-homoserine. Succinyl-CoA + L-Homoserine <=> CoA + O-Succinyl-L-homoserine (R01777, EC 2.3.1.46). Catalysed by homoserine O-acetyltransferase/O-succinyltransferase: C9I28_06210.
- Pectin <=> Pectate. Pectin + n H2O <=> n Methanol + Pectate (R02362, EC 3.1.1.11). Catalysed by pectinesterase: C9I28_24865.
- Pectate <=> 4-(4-Deoxy-alpha-D-gluc-4-enuronosyl)-D-galacturonate. Pectate <=> 4-(4-Deoxy-alpha-D-gluc-4-enuronosyl)-D-galacturonate + Pectate (R02361, EC 4.2.2.2). Catalysed by pectate lyase: C9I28_13345.
- L-Rhamnose <=> L-Rhamnulose (R02437, EC 5.3.1.14). Catalysed by L-rhamnose isomerase / sugar isomerase: rhaI (C9I28_08335).
- 2,4-Diketo-3-deoxy-L-fuconate <=> (S)-Lactate. 2,4-Diketo-3-deoxy-L-fuconate + H2O <=> (S)-Lactate + Pyruvate (R10691, EC 3.7.1.26). Catalysed by 2,4-didehydro-3-deoxy-L-rhamnonate hydrolase: C9I28_05085.
- N-Succinyl-LL-2,6-diaminoheptanedioate <=> LL-2,6-Diaminoheptanedioate. N-Succinyl-LL-2,6-diaminoheptanedioate + H2O <=> Succinate + LL-2,6-Diaminoheptanedioate (R02734, EC 3.5.1.18). Catalysed by succinyl-diaminopimelate desuccinylase: C9I28_07700, C9I28_20110.
- LL-2,6-Diaminoheptanedioate <=> meso-2,6-Diaminoheptanedioate (R02735, EC 5.1.1.7). Catalysed by diaminopimelate epimerase: C9I28_27040.
- meso-2,6-Diaminoheptanedioate <=> L-Lysine. meso-2,6-Diaminoheptanedioate <=> L-Lysine + CO2 (R00451, EC 4.1.1.20). Catalysed by diaminopimelate decarboxylase: C9I28_02715, C9I28_17000, lysA (C9I28_26180).
- 2-Carboxy-2,5-dihydro-5-oxofuran-2-acetate <=> 2-Oxo-2,3-dihydrofuran-5-acetate. 2-Carboxy-2,5-dihydro-5-oxofuran-2-acetate <=> 2-Oxo-2,3-dihydrofuran-5-acetate + CO2 (R03470, EC 4.1.1.44). Catalysed by 4-carboxymuconolactone decarboxylase: C9I28_05095.
- 3-Hydroxy-3-(4-methylpent-3-en-1-yl)glutaryl-CoA <=> 7-Methyl-3-oxo-6-octenoyl-CoA. 3-Hydroxy-3-(4-methylpent-3-en-1-yl)glutaryl-CoA <=> 7-Methyl-3-oxo-6-octenoyl-CoA + Acetate (R08090, EC 4.1.3.4). Catalysed by hydroxymethylglutaryl-CoA lyase: C9I28_01255.
- 7-Methyl-3-oxo-6-octenoyl-CoA <=> 5-Methylhex-4-enoyl-CoA + Acetyl-CoA. 7-Methyl-3-oxo-6-octenoyl-CoA + CoA <=> 5-Methylhex-4-enoyl-CoA + Acetyl-CoA (R08091, EC 2.3.1.16). Catalysed by acetyl-CoA acyltransferase: C9I28_25715.
- 5-Methyl-3-oxo-4-hexenoyl-CoA <=> 3-Methylcrotonyl-CoA. 5-Methyl-3-oxo-4-hexenoyl-CoA + CoA <=> 3-Methylcrotonyl-CoA + Acetyl-CoA (R08095, EC 2.3.1.16). Catalysed by acetyl-CoA acyltransferase: C9I28_25715.
- O-Phospho-L-serine <=> 3-Phosphonooxypyruvate. O-Phospho-L-serine + 2-Oxoglutarate <=> 3-Phosphonooxypyruvate + L-Glutamate (R04173, EC 2.6.1.52). Catalysed by phosphoserine aminotransferase: C9I28_09280.
- 2,3,4,5-Tetrahydrodipicolinate <=> (2S,4S)-4-Hydroxy-2,3,4,5-tetrahydrodipicolinate. 2,3,4,5-Tetrahydrodipicolinate + NAD+ + H2O <=> (2S,4S)-4-Hydroxy-2,3,4,5-tetrahydrodipicolinate + NADH + H+ (R04198, EC 1.17.1.8). Catalysed by 4-hydroxy-tetrahydrodipicolinate reductase: C9I28_03735.
- 2,3,4,5-Tetrahydrodipicolinate <=> (2S,4S)-4-Hydroxy-2,3,4,5-tetrahydrodipicolinate. 2,3,4,5-Tetrahydrodipicolinate + NADP+ + H2O <=> (2S,4S)-4-Hydroxy-2,3,4,5-tetrahydrodipicolinate + NADPH + H+ (R04199, EC 1.17.1.8). Catalysed by 4-hydroxy-tetrahydrodipicolinate reductase: C9I28_03735.
- 3-Chloro-cis,cis-muconate <=> Protoanemonin. 3-Chloro-cis,cis-muconate <=> Protoanemonin + Hydrochloric acid + CO2 (R05390, EC 5.5.1.1). Catalysed by muconate cycloisomerase: C9I28_27300.
- Protoanemonin <=> cis-Acetylacrylate. Protoanemonin + H2O <=> cis-Acetylacrylate (R05510, EC 3.1.1.45). Catalysed by carboxymethylenebutenolidase: C9I28_06735, C9I28_25355.
- 2,3,4,5-Tetrahydrodipicolinate <=> N-Succinyl-2-L-amino-6-oxoheptanedioate. Succinyl-CoA + 2,3,4,5-Tetrahydrodipicolinate + H2O <=> CoA + N-Succinyl-2-L-amino-6-oxoheptanedioate (R04365, EC 2.3.1.117). Catalysed by 2,3,4,5-tetrahydropyridine-2,6-dicarboxylate N-succinyltransferase: dapD (C9I28_20095).
- N-Succinyl-LL-2,6-diaminoheptanedioate <=> N-Succinyl-2-L-amino-6-oxoheptanedioate. N-Succinyl-LL-2,6-diaminoheptanedioate + 2-Oxoglutarate <=> N-Succinyl-2-L-amino-6-oxoheptanedioate + L-Glutamate (R04475, EC 2.6.1.17). Catalysed by N-succinyldiaminopimelate aminotransferase: C9I28_20090.
- cis-4-Carboxymethylenebut-2-en-4-olide <=> 2-Maleylacetate. cis-4-Carboxymethylenebut-2-en-4-olide + H2O <=> 2-Maleylacetate (R03893, EC 3.1.1.45). Catalysed by carboxymethylenebutenolidase: C9I28_06735, C9I28_25355.
- Chloroacetaldehyde <=> Chloroacetic acid. Chloroacetaldehyde + NAD+ + H2O <=> Chloroacetic acid + NADH + H+ (R05286, EC 1.2.1.3). Catalysed by aldehyde dehydrogenase (NAD+): C9I28_07570, C9I28_24425.
- Chloroacetic acid <=> Glycolate. Chloroacetic acid + H2O <=> Glycolate + Hydrochloric acid (R05287, EC 3.8.1.2). Catalysed by 2-haloacid dehalogenase: C9I28_16025.
- 4-Methylmuconolactone <=> 3-Methyl-cis,cis-hexadienedioate (R05300, EC 5.5.1.1). Catalysed by muconate cycloisomerase: C9I28_27300.
- trans-3-Chloro-2-propene-1-ol <=> trans-3-Chloroallyl aldehyde. trans-3-Chloro-2-propene-1-ol + NAD+ <=> trans-3-Chloroallyl aldehyde + NADH + H+ (R05233, EC 1.1.1.1). Catalysed by S-(hydroxymethyl)glutathione dehydrogenase / alcohol dehydrogenase: C9I28_06685.
- trans-3-Chloroallyl aldehyde <=> trans-3-Chloroacrylic acid. trans-3-Chloroallyl aldehyde + H2O <=> trans-3-Chloroacrylic acid + 2 H+ (R05237, EC 1.2.1.3). Catalysed by aldehyde dehydrogenase (NAD+): C9I28_07570, C9I28_24425.
- cis-3-Chloro-2-propene-1-ol <=> cis-3-Chloroallyl aldehyde. cis-3-Chloro-2-propene-1-ol + NAD+ <=> cis-3-Chloroallyl aldehyde + NADH + H+ (R05234, EC 1.1.1.1). Catalysed by S-(hydroxymethyl)glutathione dehydrogenase / alcohol dehydrogenase: C9I28_06685.
- cis-3-Chloroallyl aldehyde <=> cis-3-Chloroacrylic acid. cis-3-Chloroallyl aldehyde + H2O <=> cis-3-Chloroacrylic acid + 2 H+ (R05238, EC 1.2.1.3). Catalysed by aldehyde dehydrogenase (NAD+): C9I28_07570, C9I28_24425.
- Benzoylacetyl-CoA <=> Benzoyl-CoA. Benzoylacetyl-CoA + CoA <=> Benzoyl-CoA + Acetyl-CoA (R05506, EC 2.3.1.16). Catalysed by acetyl-CoA acyltransferase: C9I28_25715.
- cis-2-Chloro-4-carboxymethylenebut-2-en-1,4-olide <=> 2-Chloromaleylacetate. cis-2-Chloro-4-carboxymethylenebut-2-en-1,4-olide + H2O <=> 2-Chloromaleylacetate (R05511, EC 3.1.1.45). Catalysed by carboxymethylenebutenolidase: C9I28_06735, C9I28_25355.
- trans-4-Carboxymethylenebut-2-en-4-olide <=> 2-Maleylacetate. trans-4-Carboxymethylenebut-2-en-4-olide + H2O <=> 2-Maleylacetate (R06838, EC 3.1.1.45). Catalysed by carboxymethylenebutenolidase: C9I28_06735, C9I28_25355.
- 2,5-Dichloro-carboxymethylenebut-2-en-4-olide <=> 2,5-Dichloro-4-oxohex-2-enedioate. 2,5-Dichloro-carboxymethylenebut-2-en-4-olide + H2O <=> 2,5-Dichloro-4-oxohex-2-enedioate (R06835, EC 3.1.1.45). Catalysed by carboxymethylenebutenolidase: C9I28_06735, C9I28_25355.
- 1-Hydroxymethylnaphthalene <=> 1-Naphthaldehyde. 1-Hydroxymethylnaphthalene + NAD+ <=> 1-Naphthaldehyde + NADH + H+ (R06917, EC 1.1.1.1). Catalysed by S-(hydroxymethyl)glutathione dehydrogenase / alcohol dehydrogenase: C9I28_06685.
- (2-Naphthyl)methanol <=> 2-Naphthaldehyde. (2-Naphthyl)methanol + NAD+ <=> 2-Naphthaldehyde + NADH + H+ (R06927, EC 1.1.1.1). Catalysed by S-(hydroxymethyl)glutathione dehydrogenase / alcohol dehydrogenase: C9I28_06685.
- 2-Phenylacetamide <=> Phenylacetic acid. 2-Phenylacetamide + H2O <=> Phenylacetic acid + Ammonia (R02540, EC 3.5.1.4). Catalysed by amidase: C9I28_11145, C9I28_19605.
- Thiobenzamide <=> Thiobenzamide S-oxide. Thiobenzamide + Oxygen + NADPH + H+ <=> Thiobenzamide S-oxide + NADP+ + H2O (R07836, EC 1.14.13.-). Catalysed by monooxygenase: C9I28_12635.
- Thiobenzamide S-oxide <=> Thiobenzamide S,S-dioxide. Thiobenzamide S-oxide + NADPH + H+ + Oxygen <=> Thiobenzamide S,S-dioxide + NADP+ + H2O (R07837, EC 1.14.13.-). Catalysed by monooxygenase: C9I28_12635.
- Benzamide <=> Benzoate. Benzamide + H2O <=> Benzoate + Ammonia (R05590, EC 3.5.1.4). Catalysed by amidase: C9I28_11145, C9I28_19605.
- Trinitrotoluene <=> 4-Hydroxylamino-2,6-dinitrotoluene. Trinitrotoluene + 2 NADPH + 2 H+ <=> 4-Hydroxylamino-2,6-dinitrotoluene + 2 NADP+ + H2O (R08014, EC 1.-.-.-). Catalysed by nitroreductase / dihydropteridine reductase: C9I28_15080.
- Trinitrotoluene <=> 4-Hydroxylamino-2,6-dinitrotoluene. Trinitrotoluene + 2 NADH + 2 H+ <=> 4-Hydroxylamino-2,6-dinitrotoluene + 2 NAD+ + H2O (R08017, EC 1.-.-.-). Catalysed by nitroreductase / dihydropteridine reductase: C9I28_15080.
- Trinitrotoluene <=> 2-Hydroxylamino-4,6-dinitrotoluene. Trinitrotoluene + 2 NADH + 2 H+ <=> 2-Hydroxylamino-4,6-dinitrotoluene + 2 NAD+ + H2O (R08042, EC 1.-.-.-). Catalysed by nitroreductase / dihydropteridine reductase: C9I28_15080.
- 5-Fluoromuconolactone <=> 2-Maleylacetate. 5-Fluoromuconolactone + H2O <=> 2-Maleylacetate + Hydrofluoric acid (R08120, EC 3.1.1.45). Catalysed by carboxymethylenebutenolidase: C9I28_06735, C9I28_25355.
- 3-Fluoro-cis,cis-muconate <=> 4-Fluoromuconolactone (R08116, EC 5.5.1.1). Catalysed by muconate cycloisomerase: C9I28_27300.
- 4-Fluoromuconolactone <=> 2-Maleylacetate. 4-Fluoromuconolactone + H2O <=> 2-Maleylacetate + Hydrofluoric acid (R08121, EC 3.1.1.45). Catalysed by carboxymethylenebutenolidase: C9I28_06735, C9I28_25355.
- 2,3,5-Trichlorodienelactone <=> 2,3,5-Trichloromaleylacetate. 2,3,5-Trichlorodienelactone + H2O <=> 2,3,5-Trichloromaleylacetate (R09136, EC 3.1.1.45). Catalysed by carboxymethylenebutenolidase: C9I28_06735, C9I28_25355.
- 3-Chloro-2-methyldienelactone <=> 3-Chloro-2-methylmaleylacetate. 3-Chloro-2-methyldienelactone + H2O <=> 3-Chloro-2-methylmaleylacetate (R09220, EC 3.1.1.45). Catalysed by carboxymethylenebutenolidase: C9I28_06735, C9I28_25355.
- 2-Chloro-5-methyl-cis-dienelactone <=> 2-Chloro-5-methylmaleylacetate. 2-Chloro-5-methyl-cis-dienelactone + H2O <=> 2-Chloro-5-methylmaleylacetate (R09222, EC 3.1.1.45). Catalysed by carboxymethylenebutenolidase: C9I28_06735, C9I28_25355.
- 3-Hydroxyaminophenol <=> Aminohydroquinone (R06988, EC 5.4.4.3). Catalysed by 3-(hydroxyamino)phenol mutase: glnA (C9I28_08095).
- 3-Hydroxyaminophenol <=> 4-Aminocatechol (R09284, EC 5.4.4.3). Catalysed by 3-(hydroxyamino)phenol mutase: glnA.
- 1D-chiro-Inositol <=> 1-Keto-D-chiro-inositol. 1D-chiro-Inositol + NAD+ <=> 1-Keto-D-chiro-inositol + NADH + H+ (R09951, EC 1.1.1.369). Catalysed by myo-inositol 2-dehydrogenase / D-chiro-inositol 1-dehydrogenase: C9I28_00200.
- Methanesulfonic acid <=> Sulfite. Methanesulfonic acid + Reduced FMN + Oxygen <=> FMN + Sulfite + H2O + Formaldehyde (R10206, EC 1.14.14.34, 1.14.14.5). Catalysed by FMN reductase: ssuE (C9I28_18435); alkanesulfonate monooxygenase: ssuD (C9I28_18425).
- 2,4-Dimethylphenol <=> 4-Hydroxy-3-methylbenzaldehyde. 2,4-Dimethylphenol + 4 Oxidized azurin + H2O <=> 4-Hydroxy-3-methylbenzaldehyde + 4 Reduced azurin + 4 H+ (R11194, EC 1.17.9.1). Catalysed by 4-cresol dehydrogenase (hydroxylating) flavoprotein subunit: C9I28_15230.
- 3,24-Dioxocholest-4-en-26-oyl-CoA <=> 3-Oxochol-4-en-24-oyl-CoA. 3,24-Dioxocholest-4-en-26-oyl-CoA + CoA <=> 3-Oxochol-4-en-24-oyl-CoA + Propanoyl-CoA (R13467, EC 2.3.1.16). Catalysed by acetyl-CoA acyltransferase: C9I28_25715.
- 3,22-Dioxochol-4-en-24-oyl-CoA <=> 3-Oxopregnene-20-carboxyl-CoA. 3,22-Dioxochol-4-en-24-oyl-CoA + CoA <=> 3-Oxopregnene-20-carboxyl-CoA + Acetyl-CoA (R13471, EC 2.3.1.16). Catalysed by acetyl-CoA acyltransferase: C9I28_25715.
- 3-[(3aS,4S,5R,7aS)-5-Hydroxy-7a-methyl-1-oxooctahydro-1H-inden-4-yl]-3-oxopropanoyl-CoA <=> (3aS,4S,5R,7aS)-5-Hydroxy-7a-methyl-1-oxooctahydro-1H-indene-4-carboxyl-CoA + Acetyl-CoA. 3-[(3aS,4S,5R,7aS)-5-Hydroxy-7a-methyl-1-oxooctahydro-1H-inden-4-yl]-3-oxopropanoyl-CoA + CoA <=> (3aS,4S,5R,7aS)-5-Hydroxy-7a-methyl-1-oxooctahydro-1H-indene-4-carboxyl-CoA + Acetyl-CoA (R13479, EC 2.3.1.16). Catalysed by acetyl-CoA acyltransferase: C9I28_25715.
- 9-Carboxy-6-methyl-3,7-dioxononanoyl-CoA <=> 7-Carboxy-4-methyl-5-oxoheptanoyl-CoA. 9-Carboxy-6-methyl-3,7-dioxononanoyl-CoA + CoA <=> 7-Carboxy-4-methyl-5-oxoheptanoyl-CoA + Acetyl-CoA (R13483, EC 2.3.1.16). Catalysed by acetyl-CoA acyltransferase: C9I28_25715.

## Other genes on the map
- C9I28_20915: RbsD or FucU transport [K02431; EC 5.1.3.29]
- fdx (C9I28_20835): ISC system 2Fe-2S type ferredoxin [K04755]

## Modules complete in this genome
- Entner-Doudoroff pathway, glucose-6P => glyceraldehyde-3P + pyruvate (M00008)
- Dissimilatory nitrate reduction, nitrate => ammonia (M00530)
- CAM (Crassulacean acid metabolism), dark (M00168)
- Sulfide oxidation, sulfide => sulfur (M00985)
- Methylcitrate cycle (M00982)

## Related pathways
- Glycolysis / Gluconeogenesis; Citrate cycle (TCA cycle); Pentose phosphate pathway; Fructose and mannose metabolism; Ascorbate and aldarate metabolism; Purine metabolism; Glycine, serine and threonine metabolism; Lysine biosynthesis; Lysine degradation; Tyrosine metabolism; Phenylalanine metabolism; Chlorocyclohexane and chlorobenzene degradation; Benzoate degradation; Fluorobenzoate degradation; Inositol phosphate metabolism; Pyruvate metabolism; Toluene degradation; Chloroalkane and chloroalkene degradation; Naphthalene degradation; Aminobenzoate degradation; Glyoxylate and dicarboxylate metabolism; Nitrotoluene degradation; Styrene degradation; Methane metabolism; Carbon fixation by Calvin cycle; Other carbon fixation pathways; Vitamin B6 metabolism; Nicotinate and nicotinamide metabolism; Pinene, camphor and geraniol degradation; Nitrogen metabolism; Sulfur metabolism
